One subsystem of Gut microbiome atlas model msp_0970, a genome-scale metabolic model of Collinsella bouchesdurhonensis (metagenomic species pangenome msp_0970): 4 reactions.
The model file names no subsystems; reactions are grouped by the subsystem or pathway that their identifiers have in BiGG, VMH, KEGG or MetaCyc, so a group may be only a fragment of its pathway.

1. L-Glutamate racemase, EC 5.1.1.3
   L-Glutamate <-> D-Glutamate  (cytosol)

2. UDP-N-acetylmuramoyl-L-alanine:D-glutamate ligase(ADP-forming), EC 6.3.2.9
   ATP + D-Glutamate + UDP-N-acetylmuramoyl-L-alanine -> ADP + Phosphate + H+ + UDP-N-acetylmuramoyl-L-alanyl-D-glutamate  (cytosol)

3. D-Glutamine amidohydrolase, EC 3.5.1.2, 3.5.1.35, 3.5.1.38
   H2O + D-Glutamine -> NH3 + D-Glutamate  (cytosol)

4. UDP-N-acetylmuramate:L-alanine ligase (ADP-forming), EC 6.3.2.8
   ATP + L-Alanine + UDP-MurNAc -> ADP + Phosphate + H+ + UDP-N-acetylmuramoyl-L-alanine  (cytosol)

Subsystem: D-Glutamine and D-glutamate metabolism